# Cardiolipin Biosynthesis CL(10:0/i-12:0/i-17:0/25:0) (SMP0180560)

Organism: Homo sapiens
Category: Metabolite Pathway / Metabolic

## Description
Cardiolipin (CL) is an important component of the inner mitochondrial membrane where it constitutes about 20% of the total lipid composition. It is essential for the optimal function of numerous enzymes that are involved in mitochondrial energy metabolism (Wikipedia). Cardiolipin biosynthesis occurs mainly in the mitochondria, but there also exists an alternative synthesis route for CDP-diacylglycerol that takes place in the endoplasmic reticulum. This second route may supplement this pathway. All membrane-localized enzymes are coloured dark green in the image. First, dihydroxyacetone phosphate (or glycerone phosphate) from glycolysis is used by the cytosolic enzyme glycerol-3-phosphate dehydrogenase [NAD(+)] to synthesize sn-glycerol 3-phosphate. Second, the mitochondrial outer membrane enzyme glycerol-3-phosphate acyltransferase esterifies an acyl-group to the sn-1 position of sn-glycerol 3-phosphate to form 1-acyl-sn-glycerol 3-phosphate (lysophosphatidic acid or LPA). Third, the enzyme 1-acyl-sn-glycerol-3-phosphate acyltransferase converts LPA into phosphatidic acid (PA or 1,2-diacyl-sn-glycerol 3-phosphate) by esterifying an acyl-group to the sn-2 position of the glycerol backbone. PA is then transferred to the inner mitochondrial membrane to continue cardiolipin synthesis. Fourth, magnesium-dependent phosphatidate cytidylyltransferase catalyzes the conversion of PA into CDP-diacylglycerol. Fifth, CDP-diacylglycerol--glycerol-3-phosphate 3-phosphatidyltransferase synthesizes phosphatidylglycerophosphate (PGP). Sixth, phosphatidylglycerophosphatase and protein-tyrosine phosphatase dephosphorylates PGP to form phosphatidylglycerol (PG). Last, cardiolipin synthase catalyzes the synthesis of cardiolipin by transferring a phosphatidyl group from a second CDP-diacylglycerol to PG. It requires a divalent metal cation cofactor.

## References
PMID 16678169, PMID 21173190, PMID 22409430, PMID 18238778, PMID 16460752, PMID 24549054, PMID 7772607, PMID 14702039, PMID 17974005